Folate Metabolism in Mus musculus
Subsystem of Published model iMM1415, a genome-scale metabolic model of Mus musculus. It holds 31 reactions and 21 genes.
The model file names no subsystems; reactions are grouped by the subsystem or pathway that their identifiers have in BiGG, VMH, KEGG or MetaCyc, so a group may be only a fragment of its pathway.

reaction | equation | compartment | EC | gene rule | PMID
Folate reductase | Folate + NADPH => 7,8-Dihydrofolate + NADP+ | cytosol | 1.5.1.3 | Dhfr | -
Folylpolyglutamate synthetase (DHF) | 4 ATP C10H12N5O13P3 + 7,8-Dihydrofolate + 4 L-Glutamate => Pentaglutamyl folate (DHF) + 4 ADP C10H12N5O10P2 + 4 H+ + 4 Phosphate | cytosol | - | Fpgs | -
Folylpolyglutamate  synthetase (DHF) | Pentaglutamyl folate (DHF) + ATP C10H12N5O13P3 + L-Glutamate => Haxglutamyl folate (DHF) + ADP C10H12N5O10P2 + H+ + Phosphate | cytosol | - | Fpgs | -
Folylpolyglutamate synthetase (DHF) | Haxglutamyl folate (DHF) + ATP C10H12N5O13P3 + L-Glutamate => Heptaglutamyl folate (DHF) + ADP C10H12N5O10P2 + H+ + Phosphate | cytosol | - | Fpgs | -
Folylpolyglutamate synthetase (DHF), mitochondrial | 4 ATP C10H12N5O13P3 + 7,8-Dihydrofolate + 4 L-Glutamate => Pentaglutamyl folate (DHF) + 4 ADP C10H12N5O10P2 + 4 H+ + 4 Phosphate | mitochondria | - | Fpgs | -
Folylpolyglutamate  synthetase (DHF), mitochondrial | Pentaglutamyl folate (DHF) + ATP C10H12N5O13P3 + L-Glutamate => Haxglutamyl folate (DHF) + ADP C10H12N5O10P2 + H+ + Phosphate | mitochondria | - | Fpgs | -
Folylpolyglutamate synthetase (DHF), mitochondrial | Haxglutamyl folate (DHF) + ATP C10H12N5O13P3 + L-Glutamate => Heptaglutamyl folate (DHF) + ADP C10H12N5O10P2 + H+ + Phosphate | mitochondria | - | Fpgs | -
Folylpolyglutamate synthetase, mitochondrial | 4 ATP C10H12N5O13P3 + 4 L-Glutamate + 5,6,7,8-Tetrahydrofolate => Pentaglutamyl folate (THF) + 4 ADP C10H12N5O10P2 + 4 H+ + 4 Phosphate | mitochondria | - | Fpgs | -
Folylpolyglutamate synthetase, mitochondrial | Pentaglutamyl folate (THF) + ATP C10H12N5O13P3 + L-Glutamate => Hexaglutamyl folate (THF) + ADP C10H12N5O10P2 + H+ + Phosphate | mitochondria | - | Fpgs | -
Folylpolyglutamate synthetase, mitochondrial | Hexaglutamyl folate (THF) + ATP C10H12N5O13P3 + L-Glutamate => Heptaglutamyl folate (THF) + ADP C10H12N5O10P2 + H+ + Phosphate | mitochondria | - | Fpgs | -
Formimidoyltransferase cyclodeaminase reversible | 5-Formiminotetrahydrofolate + 2 H+ => 5,10-Methenyltetrahydrofolate + Ammonium | cytosol | 4.3.1.4 | Ftcd or Ftcd | -
Methenyltetrahydrofolate cyclohydrolase | H2O + 5,10-Methenyltetrahydrofolate <=> 10-Formyltetrahydrofolate + H+ | cytosol | 1.5.1.15, 3.5.4.9 | Mthfd1 or 285216 or 80068 | -
Folylpolyglutamate synthetase (10fthf) | 10-Formyltetrahydrofolate + 4 ATP C10H12N5O13P3 + 4 L-Glutamate => 10-formyltetrahydrofolate-[Glu](5) + 4 ADP C10H12N5O10P2 + 4 H+ + 4 Phosphate | cytosol | - | Fpgs | -
Folylpolyglutamate synthetase (10fthf) | 10-formyltetrahydrofolate-[Glu](5) + ATP C10H12N5O13P3 + L-Glutamate => 10-formyltetrahydrofolate-[Glu](6) + ADP C10H12N5O10P2 + H+ + Phosphate | cytosol | - | Fpgs | -
Folylpolyglutamate synthetase (10fthf) | 10-formyltetrahydrofolate-[Glu](6) + ATP C10H12N5O13P3 + L-Glutamate => 10-formyltetrahydrofolate-[Glu](7) + ADP C10H12N5O10P2 + H+ + Phosphate | cytosol | - | Fpgs | -
10-formyltetrahydrofolate:NADP+ oxidoreductase | 10-Formyltetrahydrofolate + H2O + NADP+ => CO2 + H+ + NADPH + 5,6,7,8-Tetrahydrofolate | cytosol | 1.5.1.6 | Aldh1l1 | -
Folylpolyglutamate synthetase | 4 ATP C10H12N5O13P3 + 4 L-Glutamate + 5,6,7,8-Tetrahydrofolate => Pentaglutamyl folate (THF) + 4 ADP C10H12N5O10P2 + 4 H+ + 4 Phosphate | cytosol | - | Fpgs | -
Folylpolyglutamate synthetase | Pentaglutamyl folate (THF) + ATP C10H12N5O13P3 + L-Glutamate => Hexaglutamyl folate (THF) + ADP C10H12N5O10P2 + H+ + Phosphate | cytosol | - | Fpgs | -
Folylpolyglutamate synthetase | Hexaglutamyl folate (THF) + ATP C10H12N5O13P3 + L-Glutamate => Heptaglutamyl folate (THF) + ADP C10H12N5O10P2 + H+ + Phosphate | cytosol | - | Fpgs | -
FTHFL | ATP C10H12N5O13P3 + Formate + 5,6,7,8-Tetrahydrofolate => 10-Formyltetrahydrofolate + ADP C10H12N5O10P2 + Phosphate | cytosol | - | Mthfd1 or 286297 | -
Methylenetetrahydrofolate dehydrogenase (NADP) | 5,10-Methylenetetrahydrofolate + NADP+ <=> 5,10-Methenyltetrahydrofolate + NADPH | cytosol | 1.5.1.5 | Mthfd1 | -
MTHFD2 | 5,10-Methylenetetrahydrofolate + NAD+ <=> 5,10-Methenyltetrahydrofolate + NADH | cytosol | 1.5.1.15 | 285216 or 80068 | -
5 formethyltetrahydrofolate cyclo ligase | 5-Formyltetrahydrofolate + ATP C10H12N5O13P3 => ADP C10H12N5O10P2 + 5,10-Methenyltetrahydrofolate + Phosphate | cytosol | 6.3.3.2 | Mthfs | -
Glycolaldehyde dehydrogenase | Glycolaldehyde + H2O + NAD+ => Glycolate C2H3O3 + 2 H+ + NADH | cytosol | 1.2.1.21 | Aldh3a1 or Aldh9a1 or Aldh1a2 or Aldh3a2 or 222 or Aldh1a2 or Aldh3b1 or Aldh1a1 or Aldh1a2 or Aldh7a1 or Aldh1a3 | -
Methylenetetrahydrofolate dehydrogenase (NAD), mitochondrial | 5,10-Methylenetetrahydrofolate + NAD+ <=> 5,10-Methenyltetrahydrofolate + NADH | mitochondria | 1.5.1.15 | Mthfd2 | -
Methenyltetrahydrifikate cyclohydrolase  mitochondrial | H2O + 5,10-Methenyltetrahydrofolate <=> 10-Formyltetrahydrofolate + H+ | mitochondria | 1.5.1.15, 3.5.4.9 | Mthfd1l or Mthfd2 | -
Folylpolyglutamate synthetase (10fthf), mitochondrial | 10-Formyltetrahydrofolate + 4 ATP C10H12N5O13P3 + 4 L-Glutamate => 10-formyltetrahydrofolate-[Glu](5) + 4 ADP C10H12N5O10P2 + 4 H+ + 4 Phosphate | mitochondria | - | Fpgs | -
Folylpolyglutamate synthetase (10fthf), mitochondrial | 10-formyltetrahydrofolate-[Glu](5) + ATP C10H12N5O13P3 + L-Glutamate => 10-formyltetrahydrofolate-[Glu](6) + ADP C10H12N5O10P2 + H+ + Phosphate | mitochondria | - | Fpgs | -
Folylpolyglutamate synthetase (10fthf), mitochondrial | 10-formyltetrahydrofolate-[Glu](6) + ATP C10H12N5O13P3 + L-Glutamate => 10-formyltetrahydrofolate-[Glu](7) + ADP C10H12N5O10P2 + H+ + Phosphate | mitochondria | - | Fpgs | -
Methylenetetrahydrofolate dehydrogenase  NADP   mitochondrial | 5,10-Methylenetetrahydrofolate + NADP+ <=> 5,10-Methenyltetrahydrofolate + NADPH | mitochondria | 1.5.1.5 | Mthfd1l or Mthfd2 | -
5 10 methylenetetrahydrofolatereductase  NADPH | 2 H+ + 5,10-Methylenetetrahydrofolate + NADPH => 5-Methyltetrahydrofolate + NADP+ | cytosol | 1.5.1.20 | Mthfr | -